AGORA2 Bacillus cereus ISP2954: Starch and sucrose metabolism
Organism: Bacillus cereus ISP2954
24 reactions and 24 genes.

1. Alpha-Amylase, Extracellular (Strch1 -> Strch2) (AMY1e)
   8 H2O + starch, structure 1 (1,6-{7[1,4-Glc], 4[1,4-Glc]}) => 8 D-glucose + starch, structure 2 (1,6-{2[1,4-Glc], [1,4-Glc]})  (extracellular space)
   MetaNetX MNXR95832

2. Oligo-1, 6-Glucosidase (Strch2 ->Strch3), Extracellular (O16G2e)
   H2O + starch, structure 2 (1,6-{2[1,4-Glc], [1,4-Glc]}) => D-glucose + Maltose  (extracellular space)
   MetaNetX MNXR102084

3. Alpha-Amylase, Extracellular (Glygn2 -> Glygn4) (AMY2e)
   glycogen, structure 2 (glycogenin-1,6-{7[1,4-Glc], 4[1,4-Glc]}) + 8 H2O => 8 D-glucose + glycogen, structure 4 (glycogenin-1,6-{2[1,4-Glc], [1,4-Glc]})  (extracellular space)
   MetaNetX MNXR95833

4. Oligo-1, 6-Glucosidase (Glygn4 -> Glygn5), Extracellular (O16G1e)
   glycogen, structure 4 (glycogenin-1,6-{2[1,4-Glc], [1,4-Glc]}) + H2O => D-glucose + glycogen, structure 5 (glycogenin-2[1,4-Glc])  (extracellular space)
   MetaNetX MNXR102083

5. Glucoamylase, Extracellular (Glygn5 -> Malt) (GAMYe)
   glycogen, structure 5 (glycogenin-2[1,4-Glc]) + H2O => Tyr-194 of apo-glycogenin protein (primer for glycogen synthesis) + Maltose  (extracellular space)
   MetaNetX MNXR100033

6. 1,4-beta-D-Glucan glucohydrolase (BGLA), EC 3.2.1.21
   cellobiose + H2O => 2 D-glucose  (cytosol)
   Genes: IGU_RS20435 or IGU_RS01290
   MetaNetX MNXR6106

7. beta-glucosidase (methyl-alpha-D-glucoside) (MADGBG), EC 3.2.1.21
   H2O + alpha-Methyl-D-glucoside <=> D-glucose + methanol  (cytosol)
   Genes: IGU_RS01290 or IGU_RS20435
   MetaNetX MNXR94312

8. beta-glucosidase (MBDGBG), EC 3.2.1.21
   H2O + beta-Methylglucoside <=> D-glucose + methanol  (cytosol)
   Genes: IGU_RS01290 or IGU_RS20435
   MetaNetX MNXR94313

9. Sucrose:sucrose 1F-beta-D-fructosyltransferase (S1FBFRCTSLT)
   2 Sucrose <=> 1F-beta-D-Fructosylsucrose + D-glucose  (cytosol)
   Genes: IGU_RS25425 or IGU_RS00500 or WP_000150184.1 or WP_000658370.1

10. Maltodextrin glucosidase (dextrin) (DEXTRINASE), EC 3.2.1.20
   Dextrin + 5 H2O => 6 D-glucose  (cytosol)
   Genes: WP_002101282.1 or WP_001044704.1 or IGU_RS21945
   MetaNetX MNXR94314

11. glycogen synthase (ADPGlc) (GLCS1), EC 2.4.1.21
   ADP alpha-D-glucoside(2-) => ADP + Glycogen + H+  (cytosol)
   Genes: IGU_RS26350
   MetaNetX MNXR80378

12. glycogen phosphorylase (GLCP)
   Glycogen + phosphate => D-Glucose 1-phosphate  (cytosol)
   Genes: IGU_RS26345 or WP_000494096.1
   MetaNetX MNXR93939

13. 3 phospho D glyceroyl phosphate alpha D glucose 1 phosphate 6 phosphotransferase (G16BPSi)
   3-Phospho-D-glyceroyl phosphate + D-Glucose 1-phosphate => 3-Phospho-D-glycerate + Alpha-D-Glucose 1,6-bisphosphate  (cytosol)
   Genes: IGU_RS24940

14. Glucose-1-phosphate cytidylyltransferase (EC 2.7.7.33) (G1PCT)
   CTP + D-Glucose 1-phosphate + H+ <=> CDPglucose + Diphosphate  (cytosol)
   Genes: IGU_RS19110 or WP_000648806.1 or IGU_RS11435 or WP_000864432.1
   MetaNetX MNXR71287

15. D Glucose 1 phosphate D glucose 1 phosphate 6 phosphotransferase irreversible (G1PPTi)
   2 D-Glucose 1-phosphate + H+ => Alpha-D-Glucose 1,6-bisphosphate + D-glucose  (cytosol)
   Genes: WP_001227523.1

16. Isomaltose 6-alpha-D-glucanohydrolase (ISOMALT), EC 3.2.1.10
   H2O + Isomaltose, Brachiose => 2 D-glucose  (cytosol)
   Genes: IGU_RS21945 or WP_001044704.1 or WP_002101282.1
   MetaNetX MNXR93734

17. Maltodextrin glucosidase (maltoheptaose) (MLTG5), EC 3.2.1.1
   H2O + maltoheptaose => D-glucose + Maltohexaose  (cytosol)
   Genes: WP_002101282.1 or WP_001044704.1 or IGU_RS21945
   MetaNetX MNXR94230

18. Maltodextrin glucosidase (maltohexaose) (MLTG4), EC 3.2.1.1
   H2O + Maltohexaose => D-glucose + maltopentaose  (cytosol)
   Genes: WP_002101282.1 or IGU_RS21945 or WP_001044704.1
   MetaNetX MNXR94229

19. Maltodextrin glucosidase (maltopentaose) (MLTG3), EC 3.2.1.1
   H2O + maltopentaose => D-glucose + Maltotetraose  (cytosol)
   Genes: IGU_RS21945 or WP_001044704.1 or WP_002101282.1
   MetaNetX MNXR93798

20. Maltodextrin glucosidase (maltotetraose) (MLTG2), EC 3.2.1.1
   H2O + Maltotetraose => D-glucose + maltotriose  (cytosol)
   Genes: WP_002101282.1 or IGU_RS21945 or WP_001044704.1
   MetaNetX MNXR94228

21. Maltodextrin Glucosidase (Maltotriose) (MLTG1), EC 3.2.1.20
   H2O + maltotriose => D-glucose + Maltose  (cytosol)
   Genes: WP_002101282.1 or WP_001044704.1 or IGU_RS21945
   MetaNetX MNXR101619

22. Alpha-Glucosidase (MALT), EC 3.2.1.20
   H2O + Maltose => 2 D-glucose  (cytosol)
   Genes: (IGU_RS21945 or WP_001044704.1 or WP_002101282.1) or IGU_RS33905
   KEGG R00028; MetaNetX MNXR101350

23. maltose O-acetyltransferase (MALTATr), EC 2.3.1.79
   Acetyl-CoA + Maltose <=> Acetyl-maltose + CoA  (cytosol)
   Genes: (WP_002101427.1 or IGU_RS25265) or (IGU_RS10965 or IGU_RS12185)
   MetaNetX MNXR3392

24. trehalose-6-phosphate hydrolase (TRE6PH), EC 3.2.1.93
   H2O + alpha,alpha-Trehalose 6-phosphate => D-Glucose 6-phosphate + D-glucose  (cytosol)
   Genes: IGU_RS00695
   MetaNetX MNXR93690

Genes: IGU_RS20435, IGU_RS01290, WP_002101282.1, WP_001044704.1, IGU_RS21945, IGU_RS24940, IGU_RS19110, WP_000648806.1, IGU_RS11435, WP_000864432.1, WP_001227523.1, IGU_RS26345, WP_000494096.1, IGU_RS26350, IGU_RS33905, WP_002101427.1, IGU_RS25265, IGU_RS10965, IGU_RS12185, IGU_RS25425, IGU_RS00500, WP_000150184.1, WP_000658370.1, IGU_RS00695